Selenocompound metabolism in Campylobacter jejuni 32488
Subsystem of 1338035.3 (emmamglass/PATHGENN), a genome-scale metabolic model of Campylobacter jejuni 32488. It holds 8 reactions and 20 genes.
The model file names no subsystems; reactions are grouped by the subsystem or pathway that their identifiers have in BiGG, VMH, KEGG or MetaCyc, so a group may be only a fragment of its pathway.
The model names genes by KEGG entries, such as tsm:ASU32_13775. These are probably homologs, not this organism's own genes.

- 3 NADPH + Selenite + 4 H+ <=> 3 NADP + Selenide + 3 H2O in the cytosol. Hydrogen selenide:NADP+ oxidoreductase (EC 1.8.1.-, 1.8.1.9), encoded by tsm:ASU32_13775 or bbev:BBEV_2608 or cjs:CJS3_0145 or cje:Cj0559.
- H2O + ATP + Selenide <=> Phosphate + AMP + H+ + Selenophosphate in the cytosol. Selenide,Water Dikinase (EC 2.7.9.3), encoded by cjer:H730_08810.
- Selenophosphate + L-Seryl-tRNA(Sec) <=> L-Selenocysteinyl-tRNA(Sec) + Phosphate + 2 H+ in the cytosol. Selenocysteine synthase (EC 2.9.1.1), encoded by cjz:M635_02585.
- Methylselenic acid + 2 NADPH + 3 H+ <=> Methaneselenol + 2 H2O + 2 NADP in the cytosol. methaneselenol:NADP+ oxidoreductase (EC 1.8.1.9), encoded by tsm:ASU32_13775 or bbev:BBEV_2608 or cjs:CJS3_0145 or cje:Cj0559.
- Selenomethionine + H2O <=> Methaneselenol + NH3 + 2-Oxobutyrate in the cytosol. Selenomethionine methanethiol-lyase (deaminating) (EC 4.4.1.1, 4.4.1.11), encoded by cbi:CLJ_B0032.
- Selenate + ATP <=> PPi + Adenylylselenate in the cytosol. ATP:selenate adenylyltransferase (EC 2.7.7.4), encoded by pmob:HG718_01310 or esa:ESA_00540 or bju:BJ6T_83700 or cjz:M635_02960 or cje:Cj1609 or ant:Arnit_3091 or ccoi:YSU_00810 or cad:Curi_c25190 or cjz:M635_02955 or taz:TREAZ_1731.
- Selenocystathionine + H2O <=> NH3 + Pyruvate + Selenohomocysteine in the cytosol. Selenocystathionine L-homocysteine-lyase (deaminating) (EC 4.4.1.8), encoded by cjq:UC78_1336.
- Selenohomocysteine + 5-Methyltetrahydropteroyltri-L-glutamate <=> Tetrahydropteroyltri-L-glutamate + Selenomethionine in the cytosol. 5-methyltetrahydropteroyltri-L-glutamate:L-selenohomocysteine Se-methyltransferase (EC 2.1.1.13, 2.1.1.14), encoded by cjz:M635_01695 or daa:AKL17_2636.

Genes: tsm:ASU32_13775, bbev:BBEV_2608, cjs:CJS3_0145, cje:Cj0559, pmob:HG718_01310, esa:ESA_00540, bju:BJ6T_83700, cjz:M635_02960, cje:Cj1609, ant:Arnit_3091, ccoi:YSU_00810, cad:Curi_c25190, cjz:M635_02955, taz:TREAZ_1731, cjz:M635_01695, daa:AKL17_2636, cjz:M635_02585, cbi:CLJ_B0032, cjq:UC78_1336, cjer:H730_08810